De Novo Triacylglycerol Biosynthesis TG(20:0/i-18:0/i-18:0) (SMP0105709, PW106750)

Organism: Rattus norvegicus
Category: Metabolic

Description
A triglyceride (TG, triacylglycerol, TAG, or triacylglyceride) is an ester derived from glycerol and three fatty acids. Triglycerides are the main constituents of body fat in humans and other animals, as well as vegetable fat. They are also present in the blood to enable the bidirectional transference of adipose fat and blood glucose from the liver, and are a major component of human skin oils (Wikipedia). De novo biosynthesis of triglycerides is also known as the phosphatidic acid pathway, and it is mainly associated with the liver and adipose tissue. All membrane-localized enzymes are coloured dark green in the image. First, dihydroxyacetone phosphate (or glycerone phosphate) from glycolysis is used by the cytosolic enzyme glycerol-3-phosphate dehydrogenase [NAD(+)] to synthesize sn-glycerol 3-phosphate. Second, the mitochondrial outer membrane enzyme glycerol-3-phosphate acyltransferase esterifies an acyl-group to the sn-1 position of sn-glycerol 3-phosphate to form 1-acyl-sn-glycerol 3-phosphate (lysophosphatidic acid or LPA). The next three steps are localized to the endoplasmic reticulum membrane. The enzyme 1-acyl-sn-glycerol-3-phosphate acyltransferase converts LPA into phosphatidic acid (1,2-diacyl-sn-glycerol 3-phosphate) by esterifying an acyl-group to the sn-2 position of the glycerol backbone. Next, magnesium-dependent phosphatidate phosphatase catalyzes the conversion of phosphatidic acid into diacylglycerol. Last, the enzyme diacylglycerol O-acyltransferase synthesizes triacylglycerol from diacylglycerol and a fatty acyl-CoA.

Proteins
Glycerol-3-phosphate dehydrogenase [NAD(+)] (Gpd1l, D3ZAP9); Glycerol-3-phosphate acyltransferase 2, mitochondrial (Gpat2, D3ZI76); 1-acylglycerol-3-phosphate O-acyltransferase 1; Lipin 2; Diacylglycerol O-acyltransferase 1 (Dgat1, Q9ERM3)

Metabolites
Coenzyme A; DG(20:0/i-18:0/0:0); Dihydroxyacetone phosphate; Eicosanoyl-CoA; Glycerol 3-phosphate; Hydrogen Ion; Isooctadecanoyl-CoA; LPA(20:0/0:0); NAD; NADH; PA(20:0/i-18:0); Phosphate; TG(20:0/i-18:0/i-18:0); Water

Reactions
1. NADH + Dihydroxyacetone phosphate + Hydrogen Ion => NAD + Glycerol 3-phosphate; catalysed by Glycerol-3-phosphate dehydrogenase [NAD(+)], cytoplasmic (Gpd1l)
2. Eicosanoyl-CoA + Glycerol 3-phosphate => Coenzyme A + LPA(20:0/0:0); catalysed by Glycerol-3-phosphate acyltransferase 2, mitochondrial (Gpat2)
3. Transport: LPA(20:0/0:0) [Mitochondrial Outer Membrane] => LPA(20:0/0:0) [Endoplasmic Reticulum Membrane]
4. LPA(20:0/0:0) + Isooctadecanoyl-CoA => Coenzyme A + PA(20:0/i-18:0); catalysed by 1-acylglycerol-3-phosphate O-acyltransferase 1
5. PA(20:0/i-18:0) + Water => Phosphate + DG(20:0/i-18:0/0:0); catalysed by Lipin 2
6. Isooctadecanoyl-CoA + DG(20:0/i-18:0/0:0) => Coenzyme A + TG(20:0/i-18:0/i-18:0); catalysed by Diacylglycerol O-acyltransferase (Dgat1)

Linked pathways
Glycolysis via Dihydroxyacetone phosphate